One subsystem of Path2Models BMID000000142038, a genome-scale metabolic model of Blochmannia vafer (strain BVAF): 4 reactions and 1 gene.
The model assigns no subsystems; reactions are grouped by the KEGG pathway of their KEGG reaction, so a group may be only a fragment of its pathway. Arrows are two-way because the pipeline did not curate directions.

reaction | equation | compartment | EC | gene rule | PMID
L-Phenylalanine:2-oxoglutarate aminotransferase | 2-oxoglutarate + L-phenylalanine <=> keto-phenylpyruvate + L-glutamate | intracellular | 2.6.1.1, 2.6.1.24, 2.6.1.42, 2.6.1.5, 2.6.1.57, 2.6.1.58, 2.6.1.60, 2.6.1.7, 2.6.1.9 | BVAF_465 | -
L-phenylalanine:NAD+ oxidoreductase (deaminating) | H2O + NAD(+) + L-phenylalanine <=> H(+) + NADH(2-) + NH4(+) + keto-phenylpyruvate | intracellular | 1.4.1.20, 1.4.1.9 | BVAF_465 | -
L-Phenylalanine:oxygen oxidoreductase (deaminating) | H2O + dioxygen + L-phenylalanine <=> NH4(+) + keto-phenylpyruvate + hydrogen peroxide | intracellular | 1.4.3.2 | BVAF_465 | -
L-phenylalanine:pyruvate aminotransferase | pyruvate + L-phenylalanine <=> keto-phenylpyruvate + L-alanine zwitterion | intracellular | 2.6.1.58 | BVAF_465 | -

Subsystem: Phenylalanine metabolism